v4.1.2 (Halion1/dFBA-Y.lipo): Transport, ER membrane to cell envelope
Organism: Yarrowia lipolytica
7 reactions.

reaction | equation | compartment | EC | gene rule | PMID
1-phosphatidyl-1D-myo-inositol transport, ER membrane-cell envelope | 1-phosphatidyl-1D-myo-inositol [endoplasmic reticulum membrane] ⇌ 1-phosphatidyl-1D-myo-inositol [cell envelope] | several | - | - | -
phosphatidylcholine transport, ER membrane-cell envelope | phosphatidylcholine [endoplasmic reticulum membrane] ⇌ phosphatidylcholine [cell envelope] | several | - | - | -
phosphatidylethanolamine transport, ER membrane-cell envelope | phosphatidylethanolamine [endoplasmic reticulum membrane] ⇌ phosphatidylethanolamine [cell envelope] | several | - | - | -
phosphatidyl-L-serine transport, ER membrane-cell envelope | phosphatidyl-L-serine [endoplasmic reticulum membrane] ⇌ phosphatidyl-L-serine [cell envelope] | several | - | - | -
phosphatidate transport, cell envelope-ER membrane | phosphatidate [cell envelope] ⇌ phosphatidate [endoplasmic reticulum membrane] | several | - | - | -
1-phosphatidyl-1D-myo-inositol 4-phosphate transport, cell envelope-ER membrane | 1-phosphatidyl-1D-myo-inositol 4-phosphate [cell envelope] ⇌ 1-phosphatidyl-1D-myo-inositol 4-phosphate [endoplasmic reticulum membrane] | several | - | - | -
1-phosphatidyl-1D-myo-inositol 4,5-bisphosphate transport, cell envelope-ER membrane | 1-phosphatidyl-1D-myo-inositol 4,5-bisphosphate [cell envelope] ⇌ 1-phosphatidyl-1D-myo-inositol 4,5-bisphosphate [endoplasmic reticulum membrane] | several | - | - | -